Glycolysis / Gluconeogenesis in Prevotella sp. CAG:924 (metagenomic species pangenome msp_0519)
Subsystem of Gut microbiome atlas model msp_0519, a genome-scale metabolic model of Prevotella sp. CAG:924 (metagenomic species pangenome msp_0519). It holds 19 reactions.
The model file names no subsystems; reactions are grouped by the subsystem or pathway that their identifiers have in BiGG, VMH, KEGG or MetaCyc, so a group may be only a fragment of its pathway.

- ATP + Oxaloacetate + H+ => ADP + CO2 + Phosphoenolpyruvate in the cytosol. ATP:oxaloacetate carboxy-lyase (transphosphorylating) (EC 4.1.1.49), no gene assigned.
- ADP + Phosphoenolpyruvate => ATP + Pyruvate in the cytosol. ATP:pyruvate O2-phosphotransferase (EC 2.7.1.40), no gene assigned.
- Pyruvate + TPP + H+ => CO2 + 2-Hydroxyethyl-ThPP in the cytosol. pyruvate:thiamin diphosphate acetaldehydetransferase (EC 1.2.4.1, 2.2.1.6, 4.1.1.1), no gene assigned.
- CoA + Pyruvate + 2 Oxidizedferredoxin => CO2 + Acetyl-CoA + 2 H+ + 2 Reducedferredoxin in the cytosol. pyruvate:ferredoxin 2-oxidoreductase (CoA-acetylating) (EC 1.2.7.1), no gene assigned.
- 2-Phospho-D-glycerate <=> H2O + Phosphoenolpyruvate in the cytosol. 2-Phospho-D-glycerate hydro-lyase (EC 4.2.1.11), no gene assigned.
- H2O + NAD + Acetaldehyde => NADH + Acetate + 2 H+ in the cytosol. Acetaldehyde:NAD+ oxidoreductase (EC 1.2.1.3, 1.2.1.5), no gene assigned.
- ATP + CoA + Acetate + H+ => PPi + AMP + Acetyl-CoA in the cytosol. Acetate:CoA ligase (AMP-forming) (EC 6.2.1.1), no gene assigned.
- Glucose-1-phosphate <=> D-glucose-6-phosphate in the cytosol. alpha-D-Glucose 1-phosphate 1,6-phosphomutase (EC 5.4.2.2, 5.4.2.5), no gene assigned.
- D-glucose-6-phosphate <=> beta-D-Glucose 6-phosphate in the cytosol. alpha-D-Glucose 6-phosphate ketol-isomerase (EC 5.1.3.15, 5.3.1.9), no gene assigned.
- beta-D-Glucose 6-phosphate <=> D-fructose-6-phosphate in the cytosol. beta-D-Glucose 6-phosphate ketol-isomerase (EC 5.3.1.9), no gene assigned.
- Glyceraldehyde3-phosphate <=> Glycerone-phosphate in the cytosol. D-Glyceraldehyde-3-phosphate ketol-isomerase (EC 5.3.1.1), no gene assigned.
- NAD + Phosphate + Glyceraldehyde3-phosphate <=> NADH + 1,3-Bisphospho-D-glycerate in the cytosol. D-Glyceraldehyde-3-phosphate:NAD+ oxidoreductase(phosphorylating) (EC 1.2.1.12, 1.2.1.13, 1.2.1.59), no gene assigned.
- ADP + 1,3-Bisphospho-D-glycerate => ATP + H+ + 3-Phosphoglycerate in the cytosol. ATP:3-phospho-D-glycerate 1-phosphotransferase (EC 2.7.2.3), no gene assigned.
- 2-Phospho-D-glycerate <=> 3-Phosphoglycerate in the cytosol. 2-Phospho-D-glycerate 2,3-phosphomutase (EC 5.4.2.1, 5.4.2.4), no gene assigned.
- D-Glucose <=> beta-D-Glucose in the cytosol. alpha-D-Glucose 1-epimerase (EC 5.1.3.3), no gene assigned.
- ATP + beta-D-Glucose => ADP + beta-D-Glucose 6-phosphate in the cytosol. ATP:D-glucose 6-phosphotransferase (EC 2.7.1.1, 2.7.1.2), no gene assigned.
- D-Glucose + H+ + Protein N-pros-phosphohistidine => D-glucose-6-phosphate + Protein histidine in the cytosol. Protein-N(pai)-phosphohistidine:sugar N(pai)-phosphotransferase (EC 2.7.1.69), no gene assigned.
- H+ + Salicin + Protein N-pros-phosphohistidine => Salicin-6P + Protein histidine in the cytosol. Protein-N(pai)-phosphohistidine:sugar N(pai)-phosphotransferase (EC 2.7.1.69), no gene assigned.
- H+ + Ursin + Protein N-pros-phosphohistidine => Arbutin-6P + Protein histidine in the cytosol. Protein-N(pai)-phosphohistidine:sugar N(pai)-phosphotransferase (EC 2.7.1.69), no gene assigned.